Exchange and demand reactions in Christensenella minuta
Subsystem of 626937.0 (lanl/friendlyNets), a genome-scale metabolic model of Christensenella minuta. It holds 67 reactions.

Boundary reactions, extracellular space, both ways: Galactose; Succinate; H+; Pb; Xylose; PPi; L-Proline; Na+; Cd2+; Cbl; Glycerol-3-phosphate; H2O; Cu2+; chromate; NH3; K+; Phosphate; L-Glutamate; GABA; Spermidine; Acetate; Putrescine; Riboflavin; L-Arabinose; Citrate; fe3; Fe2+; Thyminose; Maltose; Co2+; Hg2+; D-Ribose; Mg; BIOT; Vitamin B12; Uracil; Thiamin; CELB; Calomide; Cl-; O2; CO2; Enterobactin; Fe-enterochlin.

Boundary reactions, cytosol, leaves the system: Biomass; glycogen(n-1); S-Adenosyl-4-methylthio-2-oxobutanoate.

Boundary reactions, extracellular space, enters the system: L-Lysine; NADP; Mn2+; Folate; Guanosine; Nicotinamide ribonucleotide; L-Tryptophan; Adenosine; GSH; TTP; Zn2+; Ca2+; Ala-His; 8-Amino-7-oxononanoate; Heme; Dephospho-CoA; S-Adenosyl-L-methionine; 1,2-Diacyl-sn-glycerol dioctadecanoyl; Ala-Ala.

Boundary reactions, extracellular space, leaves the system: 7-8-Diaminononanoate.